One subsystem of AGORA2 Streptococcus agalactiae CCUG 44140, a genome-scale metabolic model of Streptococcus agalactiae CCUG 44140, version 2.01: 16 reactions and 24 genes.

- ATP + Erythritol <-> ADP + D-Erythritol 4-phosphate in the cytosol. ATP:erythritol 4-phosphotransferase, encoded by SAG0073_RS111320 or glpK.
- beta-D-fructofuranose 2,6-bisphosphate(4-) + H2O -> D-Fructose 6-phosphate + phosphate in the cytosol. Fructose-2, 6-Bisphosphate 2-Phosphatase (EC 3.1.3.46), encoded by SAG0073_RS118045. KEGG R02731; MetaNetX MNXR99466.
- ADP + D-Fructose 6-phosphate <-> AMP + D-Fructose 1,6-bisphosphate + H+ in the cytosol. ADP:D-fructose-6-phosphate 1-phosphotransferase, encoded by SAG0073_RS115550 or WP_000065863.1.
- D-Fructose 6-phosphate + ITP(3-) <-> D-Fructose 1,6-bisphosphate + H+ + IDP(3-) in the cytosol. ITP:D-fructose-6-phosphate 1-phosphotransferase, encoded by SAG0073_RS112185.
- D-Fructose 6-phosphate + phosphate -> Acetyl phosphate + D-Erythrose 4-phosphate + H2O in the cytosol. D-Fructose-6-phosphate D-erythrose-4-phosphate-lyase (EC 4.1.2.22), encoded by SAG0073_RS115830. MetaNetX MNXR84793.
- D-Mannose 6-phosphate <-> D-Fructose 6-phosphate in the cytosol. Mannose-6-Phosphate Isomerase (EC 5.3.1.8), encoded by SAG0073_RS116585 or SAG0073_RS116415 or WP_001294263.1. KEGG R01819; MetaNetX MNXR101382.
- D-Fructose 6-phosphate + UTP -> D-Fructose 1,6-bisphosphate + H+ + UDP in the cytosol. UTP:D-Fructose-6-Phosphate 1-Phosphotransferase, encoded by SAG0073_RS112185. MetaNetX MNXR105312.
- ATP + L-fucose -> ADP + L-Fucose 1-phosphate + H+ in the cytosol. Fucokinase (EC 2.7.1.52), encoded by WP_000640758.1 or SAG0073_RS117975. MetaNetX MNXR99595.
- L-Rhamnulose 1-phosphate <-> Dihydroxyacetone phosphate + (S)-lactaldehyde in the cytosol. Rhamnulose-1-phosphate aldolase (EC 4.1.2.19), encoded by SAG0073_RS115830. MetaNetX MNXR84117.
- D-Fructose 1-phosphate <-> Dihydroxyacetone phosphate + D-Glyceraldehyde in the cytosol. D-Fructose 1-Phosphate D-Glyceraldehyde-3-Phosphate-Lyase (EC 4.1.2.13), encoded by SAG0073_RS115590. Rhea 30854; KEGG R02568; MetaNetX MNXR99460.
- ATP + D-Glyceraldehyde -> ADP + Glyceraldehyde 3-phosphate + H+ in the cytosol. Triokinase (EC 2.7.1.28), encoded by SAG0073_RS0110605 or SAG0073_RS112620 or WP_000869908.1 or SAG0073_RS113445. KEGG R01059; MetaNetX MNXR104940.
- H2O + NAD+ + Salicylaldehyde <-> 2 H+ + NADH + Salicylic acid, o-Hydroxybenzoic acid in the cytosol. salicylaldehyde:NAD+ oxidoreductase, encoded by WP_000542448.1 or SAG0073_RS112720.
- D-glucose <-> D-Fructose in the cytosol. xylose isomerase (EC 5.3.1.5), encoded by SAG0073_RS119460 or QOR44_RS02235. MetaNetX MNXR93649.
- ATP + D-Fructose -> ADP + D-Fructose 6-phosphate + H+ in the cytosol. Hexokinase (D-Fructose:ATP) (EC 2.7.1.1, 2.7.1.4), encoded by SAG0073_RS116410 or scrK. KEGG R00867; MetaNetX MNXR100614.
- ATP + D-Fructose -> ADP + D-Fructose 1-phosphate + H+ in the cytosol. Ketohexokinase (EC 2.7.1.3), encoded by SAG0073_RS114065. Rhea 18148; KEGG R00866; MetaNetX MNXR100936.
- D-Tagatose 6-phosphate + UTP <-> H+ + D-Tagatose 1,6-biphosphate + UDP in the cytosol. UTP:D-Tagatose 6-phosphate 1-phosphotransferase, encoded by SAG0073_RS112185.

Genes: SAG0073_RS115550, WP_000065863.1, SAG0073_RS111320, glpK, SAG0073_RS115830, SAG0073_RS115590, SAG0073_RS118045, WP_000640758.1, SAG0073_RS117975, SAG0073_RS116410, scrK, SAG0073_RS112185, SAG0073_RS114065, SAG0073_RS116585, SAG0073_RS116415, WP_001294263.1, WP_000542448.1, SAG0073_RS112720, SAG0073_RS0110605, SAG0073_RS112620, WP_000869908.1, SAG0073_RS113445, SAG0073_RS119460, QOR44_RS02235

Subsystem: Fructose and mannose metabolism